One subsystem of GCA_002959915.1 (dienerlab/2026_strain_course), a genome-scale metabolic model of an organism or community that the file does not name: 3 reactions and 2 genes.

reaction | equation | compartment | EC | gene rule | PMID
NAD+ phosphohydrolase | H2O + NAD => 2 H+ + AMP + Nicotinamide ribonucleotide | cytosol | 3.6.1.23, 3.6.1.9 | PPDE01000010_1_65 | -
Nicotinamide-D-ribonucleotide amidohydrolase | H2O + Nicotinamide ribonucleotide => NH3 + Nicotinate ribonucleotide | cytosol | 3.5.1.42 | PPDE01000008_1_616 | -
Deamino-NAD+ nucleotidohydrolase | H2O + Deamido-NAD => 2 H+ + AMP + Nicotinate ribonucleotide | cytosol | 3.6.1.23, 3.6.1.9 | PPDE01000010_1_65 | -

Subsystem: NAD salvage pathway II (PNC IV cycle)